# Cardiolipin Biosynthesis CL(i-13:0/20:0/21:0/i-22:0) (SMP0246197, PW247957)

Organism: Homo sapiens
Category: Metabolite Pathway / Metabolic

## Description
Cardiolipin (CL) is an important component of the inner mitochondrial membrane where it constitutes about 20% of the total lipid composition. It is essential for the optimal function of numerous enzymes that are involved in mitochondrial energy metabolism (Wikipedia). Cardiolipin biosynthesis occurs mainly in the mitochondria, but there also exists an alternative synthesis route for CDP-diacylglycerol that takes place in the endoplasmic reticulum. This second route may supplement this pathway. All membrane-localized enzymes are coloured dark green in the image. First, dihydroxyacetone phosphate (or glycerone phosphate) from glycolysis is used by the cytosolic enzyme glycerol-3-phosphate dehydrogenase [NAD(+)] to synthesize sn-glycerol 3-phosphate. Second, the mitochondrial outer membrane enzyme glycerol-3-phosphate acyltransferase esterifies an acyl-group to the sn-1 position of sn-glycerol 3-phosphate to form 1-acyl-sn-glycerol 3-phosphate (lysophosphatidic acid or LPA). Third, the enzyme 1-acyl-sn-glycerol-3-phosphate acyltransferase converts LPA into phosphatidic acid (PA or 1,2-diacyl-sn-glycerol 3-phosphate) by esterifying an acyl-group to the sn-2 position of the glycerol backbone. PA is then transferred to the inner mitochondrial membrane to continue cardiolipin synthesis. Fourth, magnesium-dependent phosphatidate cytidylyltransferase catalyzes the conversion of PA into CDP-diacylglycerol. Fifth, CDP-diacylglycerol--glycerol-3-phosphate 3-phosphatidyltransferase synthesizes phosphatidylglycerophosphate (PGP). Sixth, phosphatidylglycerophosphatase and protein-tyrosine phosphatase dephosphorylates PGP to form phosphatidylglycerol (PG). Last, cardiolipin synthase catalyzes the synthesis of cardiolipin by transferring a phosphatidyl group from a second CDP-diacylglycerol to PG. It requires a divalent metal cation cofactor.

## Reactions among these elements
1. Dihydroxyacetone phosphate + NADH => Glycerol 3-phosphate + NAD; enzyme: Glycerol-3-phosphate dehydrogenase [NAD(+)], cytoplasmic (GPD1)
2. Isotridecanoyl-CoA + Glycerol 3-phosphate => Coenzyme A + LysoPA(i-13:0/0:0); enzyme: Glycerol-3-phosphate acyltransferase (GPAM)

## Proteins
Glycerol-3-phosphate dehydrogenase [NAD(+)], cytoplasmic (GPD1, P21695); 1-Acyl-sn-glycerol-3-phosphate acyltransferase epsilon (AGPAT5, Q9NUQ2); Phosphatidate cytidylyltransferase 2 (CDS2, O95674); CDP-diacylglycerol--glycerol-3-phosphate 3-phosphatidyltransferase, mitochondrial (PGS1, Q32NB8); Phosphatidylglycerophosphatase and protein-tyrosine phosphatase 1 (PTPMT1, Q8WUK0); Cardiolipin synthase (CRLS1, Q9UJA2); Glycerol-3-phosphate acyltransferase

## Genes in the diagram
GPAM

## Metabolites
Coenzyme A; Cytidine monophosphate; Cytidine triphosphate; Dihydroxyacetone phosphate; Eicosanoyl-CoA; Glycerol 3-phosphate; Hydrogen Ion; Isotridecanoyl-CoA; LysoPA(i-13:0/0:0); NAD; NADH; PG(16:0/16:0); Phosphate; Pyrophosphate; Water

## References
PMID 16678169, PMID 21173190, PMID 22409430, PMID 16460752, PMID 24549054, PMID 7772607, PMID 14702039, PMID 17974005